Aliivibrio_salmonicida_A_NWS_MAG_00012__testmultiplegenomes.RAST.fbamodel (TheMEMOLab/SalmonMicrobialGenomeAtlas_SMGA): Carbon fixation in photosynthetic organisms
Organism: Aliivibrio salmonicida
3 reactions and 4 genes.
The model file names no subsystems; reactions are grouped by the subsystem or pathway that their identifiers have in BiGG, VMH, KEGG or MetaCyc, so a group may be only a fragment of its pathway.

reaction | equation | compartment | EC | gene rule | PMID
rxn01334_c0: Sedoheptulose 1,7-bisphosphate D-glyceraldehyde-3-phosphate-lyase | Sedoheptulose 1,7-bisphosphate <-> Glycerone-phosphate + D-Erythrose4-phosphate | cytosol_0 | 4.1.2.-, 4.1.2.13 | Aliivibrio_salmonicida_A_NWS_MAG_00012__testmultiplegenomes.RAST.CDS.1894 | -
rxn00785_c0: D Fructose 6 phosphate D glyceraldehyde 3 phosphate glycolaldehyde transferase | D-fructose-6-phosphate + Glyceraldehyde3-phosphate <-> D-Xylulose5-phosphate + D-Erythrose4-phosphate | cytosol_0 | 2.2.1.1 | Aliivibrio_salmonicida_A_NWS_MAG_00012__testmultiplegenomes.RAST.CDS.1192 or Aliivibrio_salmonicida_A_NWS_MAG_00012__testmultiplegenomes.RAST.CDS.2794 | -
rxn01111_c0: ATP:D-ribulose-5-phosphate 1-phosphotransferase | ATP + D-Ribulose5-phosphate -> ADP + H+ + D-Ribulose 1,5-bisphosphate | cytosol_0 | 2.7.1.19 | Aliivibrio_salmonicida_A_NWS_MAG_00012__testmultiplegenomes.RAST.CDS.1615 | -

Genes: Aliivibrio_salmonicida_A_NWS_MAG_00012__testmultiplegenomes.RAST.CDS.1894, Aliivibrio_salmonicida_A_NWS_MAG_00012__testmultiplegenomes.RAST.CDS.1192, Aliivibrio_salmonicida_A_NWS_MAG_00012__testmultiplegenomes.RAST.CDS.2794, Aliivibrio_salmonicida_A_NWS_MAG_00012__testmultiplegenomes.RAST.CDS.1615